Selenoamino acid metabolism in Bacillus mycoides CER057
Subsystem of AGORA2 Bacillus mycoides CER057, a genome-scale metabolic model of Bacillus mycoides CER057, version 2.01. It holds 4 reactions and 21 genes.

1. Cystathionine Gamma-Lyase, EC 4.4.1.1
   H2O + selenomethionine ⇌ 2-Oxobutanoate + Methaneselenol + Ammonium  (cytosol)
   Genes: 1053198.3.4271.peg

2. Se-Adenosylselenohomocysteine Hydrolase, EC 3.3.1.1
   H2O + Se-Adenosylselenohomocysteine → Adenosine + Selenohomocysteine  (cytosol)
   Genes: IEW_RS13495 or WP_002012770.1 or WP_002126514.1 or IEW_RS24240 or IEW_RS01180 or WP_002126225.1 or WP_002127870.1 or WP_002130738.1 or WP_002124889.1 or WP_033707919.1 or IEW_RS13490 or IEW_RS07220 or IEW_RS20190 or WP_002127214.1

3. Selanocystathionine Beta-Synthase, EC 4.2.1.22
   Selenohomocysteine + L-serine → H2O + Selenocystathionine  (cytosol)
   Genes: IEW_RS20730

4. selenocysteine synthase, EC 2.9.1.1
   Selenophosphate + L-Seryl-tRNA(Sec) → H+ + phosphate + L-Selenocysteinyl-tRNA(Sec)  (cytosol)
   Genes: WP_002125713.1 or IEW_RS24320 or WP_002016061.1 or WP_002128536.1 or IEW_RS16755